A KEGG organism pathway
Organism: Acinetobacter gyllenbergii (Prokaryotes > Bacteria > other Gammaproteobacteria > Acinetobacter) (part 1 of 2)
The steps and any description are KEGG's general ones. This genome's genes are matched to them by orthology.

Reaction sequence 1
1. Benzoate <=> (1R,6S)-1,6-Dihydroxycyclohexa-2,4-diene-1-carboxylate. Benzoate + NADH + H+ + Oxygen <=> (1R,6S)-1,6-Dihydroxycyclohexa-2,4-diene-1-carboxylate + NAD+ (R05621, EC 1.14.12.10). Catalysed by benzoate/toluate 1,2-dioxygenase subunit alpha: benA (FPL18_02690); benzoate/toluate 1,2-dioxygenase subunit beta: benB (FPL18_02695); benzoate/toluate 1,2-dioxygenase reductase component: FPL18_02700.
2. (1R,6S)-1,6-Dihydroxycyclohexa-2,4-diene-1-carboxylate <=> Catechol. (1R,6S)-1,6-Dihydroxycyclohexa-2,4-diene-1-carboxylate + NAD+ <=> Catechol + NADH + CO2 + H+ (R00813, EC 1.3.1.25). Catalysed by dihydroxycyclohexadiene carboxylate dehydrogenase: FPL18_02705.
3. New starting compound: Toluate <=> cis-1,2-Dihydroxy-4-methylcyclohexa-3,5-diene-1-carboxylate. Toluate + Oxygen + NADH + H+ <=> cis-1,2-Dihydroxy-4-methylcyclohexa-3,5-diene-1-carboxylate + NAD+ (R05290, EC 1.14.12.-). Catalysed by benzoate/toluate 1,2-dioxygenase subunit alpha: benA; benzoate/toluate 1,2-dioxygenase subunit beta: benB; benzoate/toluate 1,2-dioxygenase reductase component: FPL18_02700.
4. cis-1,2-Dihydroxy-4-methylcyclohexa-3,5-diene-1-carboxylate <=> 4-Methylcatechol. cis-1,2-Dihydroxy-4-methylcyclohexa-3,5-diene-1-carboxylate + NAD+ <=> 4-Methylcatechol + CO2 + NADH + H+ (R05292, EC 1.3.1.67). Catalysed by dihydroxycyclohexadiene carboxylate dehydrogenase: FPL18_02705.
5. New starting compound: o-Toluate <=> 1,2-Dihydroxy-6-methylcyclohexa-3,5-dienecarboxylate. o-Toluate + Oxygen + NADH + H+ <=> 1,2-Dihydroxy-6-methylcyclohexa-3,5-dienecarboxylate + NAD+ (R05428, EC 1.14.12.-). Catalysed by benzoate/toluate 1,2-dioxygenase subunit alpha: benA; benzoate/toluate 1,2-dioxygenase subunit beta: benB; benzoate/toluate 1,2-dioxygenase reductase component: FPL18_02700.
6. 1,2-Dihydroxy-6-methylcyclohexa-3,5-dienecarboxylate <=> 2,3-Dihydroxytoluene. 1,2-Dihydroxy-6-methylcyclohexa-3,5-dienecarboxylate + NAD+ <=> 2,3-Dihydroxytoluene + NADH + CO2 + H+ (R05314, EC 1.3.1.68). Catalysed by dihydroxycyclohexadiene carboxylate dehydrogenase: FPL18_02705.
7. New starting compound: m-Methylbenzoate <=> 1,6-Dihydroxy-5-methylcyclohexa-2,4-dienecarboxylate. m-Methylbenzoate + NADH + Oxygen + H+ <=> 1,6-Dihydroxy-5-methylcyclohexa-2,4-dienecarboxylate + NAD+ (R05665, EC 1.14.12.-). Catalysed by benzoate/toluate 1,2-dioxygenase subunit alpha: benA; benzoate/toluate 1,2-dioxygenase subunit beta: benB; benzoate/toluate 1,2-dioxygenase reductase component: FPL18_02700.
8. 1,6-Dihydroxy-5-methylcyclohexa-2,4-dienecarboxylate <=> 2,3-Dihydroxytoluene. 1,6-Dihydroxy-5-methylcyclohexa-2,4-dienecarboxylate + NAD+ <=> 2,3-Dihydroxytoluene + CO2 + NADH + H+ (R05309, EC 1.3.1.-). Catalysed by dihydroxycyclohexadiene carboxylate dehydrogenase: FPL18_02705.

Reaction sequence 2
1. Oxaloacetate + Propanoyl-CoA <=> 2-Methylcitrate. 2-Methylcitrate + CoA <=> Propanoyl-CoA + Oxaloacetate + H2O (R00931, EC 2.3.3.5). Catalysed by 2-methylcitrate synthase: prpC (FPL18_06510).
2. 2-Methylcitrate <=> 2-Methyl-trans-aconitate. 2-Methylcitrate <=> 2-Methyl-trans-aconitate + H2O (R11263, EC 4.2.1.117). Catalysed by 2-methylcitrate dehydratase (2-methyl-trans-aconitate forming): acnD (FPL18_06505).
3. 2-Methyl-trans-aconitate <=> (Z)-But-2-ene-1,2,3-tricarboxylate (R11264, EC 5.3.3.-). Catalysed by 2-methylaconitate isomerase: prpF (FPL18_11045).
4. (Z)-But-2-ene-1,2,3-tricarboxylate <=> (2S,3R)-3-Hydroxybutane-1,2,3-tricarboxylate. (2S,3R)-3-Hydroxybutane-1,2,3-tricarboxylate <=> (Z)-But-2-ene-1,2,3-tricarboxylate + H2O (R04425, EC 4.2.1.99). Catalysed by aconitate hydratase 2 / 2-methylisocitrate dehydratase: FPL18_18195; aconitate hydratase A / 2-methylisocitrate dehydratase: acnA (FPL18_03920).
5. (2S,3R)-3-Hydroxybutane-1,2,3-tricarboxylate <=> Succinate. (2S,3R)-3-Hydroxybutane-1,2,3-tricarboxylate <=> Pyruvate + Succinate (R00409, EC 4.1.3.30). Catalysed by isocitrate/methylisocitrate lyase: FPL18_12895; methylisocitrate lyase: prpB (FPL18_06515).
6. Succinate <=> Fumarate. Quinone + Succinate <=> Hydroquinone + Fumarate (R02164, EC 1.3.5.1). Catalysed by succinate dehydrogenase flavoprotein subunit: FPL18_11420; succinate dehydrogenase iron-sulfur subunit: FPL18_11425; succinate dehydrogenase cytochrome b subunit: sdhC (FPL18_11410); succinate dehydrogenase membrane anchor subunit: sdhD (FPL18_11415).
7. Fumarate <=> (S)-Malate. (S)-Malate <=> Fumarate + H2O (R01082, EC 4.2.1.2). Catalysed by fumarate hydratase, class I: FPL18_09595; fumarate hydratase, class II: fumC (FPL18_15560).
8. (S)-Malate <=> Oxaloacetate. (S)-Malate + NAD+ <=> Oxaloacetate + NADH + H+ (R00342, EC 1.1.1.37). Catalysed by malate dehydrogenase: FPL18_04345. Alternatively: (S)-Malate + Quinone <=> Oxaloacetate + Hydroquinone (R00361, EC 1.1.5.4). Catalysed by malate dehydrogenase (quinone): mqo (FPL18_03205).

Reaction sequence 3
1. D-Fructose 6-phosphate + D-Glyceraldehyde 3-phosphate <=> D-Erythrose 4-phosphate + D-Xylulose 5-phosphate (R01067, EC 2.2.1.1). Catalysed by transketolase: tkt (FPL18_14775).
2. D-Erythrose 4-phosphate + D-Fructose 6-phosphate <=> Sedoheptulose 7-phosphate + D-Glyceraldehyde 3-phosphate. Sedoheptulose 7-phosphate + D-Glyceraldehyde 3-phosphate <=> D-Erythrose 4-phosphate + D-Fructose 6-phosphate (R08575, EC 2.2.1.2). Catalysed by transaldolase: tal (FPL18_14090).
3. Sedoheptulose 7-phosphate + D-Glyceraldehyde 3-phosphate <=> D-Ribose 5-phosphate + D-Xylulose 5-phosphate (R01641, EC 2.2.1.1). Catalysed by transketolase: tkt.
4. D-Xylulose 5-phosphate <=> D-Ribulose 5-phosphate. D-Ribulose 5-phosphate <=> D-Xylulose 5-phosphate (R01529, EC 5.1.3.1). Catalysed by ribulose-phosphate 3-epimerase: FPL18_03370.
5. D-Ribulose 5-phosphate <=> D-Ribose 5-phosphate. D-Ribose 5-phosphate <=> D-Ribulose 5-phosphate (R01056, EC 5.3.1.6). Catalysed by ribose 5-phosphate isomerase A: rpiA (FPL18_17460).

Reaction sequence 4
1. Catechol <=> cis,cis-Muconate. Catechol + Oxygen <=> cis,cis-Muconate (R00817, EC 1.13.11.1). Catalysed by catechol 1,2-dioxygenase: catA (FPL18_01440).
2. cis,cis-Muconate <=> (S)-5-Oxo-2,5-dihydrofuran-2-acetate (R06989, EC 5.5.1.1). Catalysed by muconate cycloisomerase: FPL18_01430.
3. (S)-5-Oxo-2,5-dihydrofuran-2-acetate <=> 2-Oxo-2,3-dihydrofuran-5-acetate (R06990, EC 5.3.3.4). Catalysed by muconolactone D-isomerase: catC (FPL18_01435).
4. 2-Oxo-2,3-dihydrofuran-5-acetate <=> 3-Oxoadipate. 2-Oxo-2,3-dihydrofuran-5-acetate + H2O <=> 3-Oxoadipate (R02991, EC 3.1.1.24). Catalysed by 3-oxoadipate enol-lactonase: pcaD (FPL18_01460), pcaD (FPL18_19130).

Reaction sequence 5
1. Anthranilate <=> Catechol. Anthranilate + Oxygen + NADH + H+ <=> Catechol + Ammonia + CO2 + NAD+ (R00823, EC 1.14.12.1). Catalysed by anthranilate 1,2-dioxygenase (deaminating, decarboxylating) large subunit: antA (FPL18_02095); anthranilate 1,2-dioxygenase (deaminating, decarboxylating) small subunit: antB (FPL18_02090); anthranilate 1,2-dioxygenase reductase component: antC (FPL18_02085). Alternatively: Anthranilate + Oxygen + NADPH + H+ <=> Catechol + Ammonia + CO2 + NADP+ (R00825, EC 1.14.12.1). Catalysed by anthranilate 1,2-dioxygenase (deaminating, decarboxylating) large subunit: antA; anthranilate 1,2-dioxygenase (deaminating, decarboxylating) small subunit: antB; anthranilate 1,2-dioxygenase reductase component: antC.

Reaction sequence 6
1. Acetyl-CoA <=> Acetyl phosphate. Acetyl-CoA + Orthophosphate <=> CoA + Acetyl phosphate (R00230, EC 2.3.1.8). Catalysed by phosphate acetyltransferase: FPL18_09615.
2. Acetyl phosphate <=> Acetate. ATP + Acetate <=> ADP + Acetyl phosphate (R00315, EC 2.7.2.1). Catalysed by acetate kinase: FPL18_09620.

Reaction sequence 7 (genes listed for only part of it)
1. CO2 + D-Ribulose 1,5-bisphosphate <=> 3-Phospho-D-glycerate. Reaction R00024. No gene is listed for this step.
2. 3-Phospho-D-glycerate <=> 3-Phospho-D-glyceroyl phosphate. ATP + 3-Phospho-D-glycerate <=> ADP + 3-Phospho-D-glyceroyl phosphate (R01512, EC 2.7.2.3). Catalysed by phosphoglycerate kinase: FPL18_14325.
3. 3-Phospho-D-glyceroyl phosphate <=> D-Glyceraldehyde 3-phosphate. D-Glyceraldehyde 3-phosphate + Orthophosphate + NAD+ <=> 3-Phospho-D-glyceroyl phosphate + NADH + H+ (R01061, EC 1.2.1.12). Catalysed by glyceraldehyde 3-phosphate dehydrogenase (phosphorylating): FPL18_00330, FPL18_12775.
4. D-Glyceraldehyde 3-phosphate <=> Glycerone phosphate (R01015, EC 5.3.1.1). Catalysed by triosephosphate isomerase (TIM): FPL18_05125.
5. D-Glyceraldehyde 3-phosphate + Glycerone phosphate <=> D-Fructose 1,6-bisphosphate. D-Fructose 1,6-bisphosphate <=> Glycerone phosphate + D-Glyceraldehyde 3-phosphate (R01068, EC 4.1.2.13). Catalysed by fructose-bisphosphate aldolase, class II: FPL18_17895.
6. D-Fructose 1,6-bisphosphate <=> D-Fructose 6-phosphate. D-Fructose 1,6-bisphosphate + H2O <=> D-Fructose 6-phosphate + Orthophosphate (R00762, EC 3.1.3.11). Catalysed by fructose-1,6-bisphosphatase I: FPL18_00815.
7. D-Fructose 6-phosphate + D-Glyceraldehyde 3-phosphate <=> D-Erythrose 4-phosphate + D-Xylulose 5-phosphate. Reaction R01067 (tkt), as in step 1 of reaction sequence 3.
8. D-Erythrose 4-phosphate + Glycerone phosphate <=> Sedoheptulose 1,7-bisphosphate. Sedoheptulose 1,7-bisphosphate <=> Glycerone phosphate + D-Erythrose 4-phosphate (R01829, EC 4.1.2.13). Catalysed by fructose-bisphosphate aldolase, class II: FPL18_17895.
9. From the product of step 7: D-Erythrose 4-phosphate + D-Fructose 6-phosphate <=> Sedoheptulose 7-phosphate + D-Glyceraldehyde 3-phosphate. Reaction R08575 (tal), as in step 2 of reaction sequence 3.
10. From the product of step 8: Sedoheptulose 1,7-bisphosphate <=> Sedoheptulose 7-phosphate. Reaction R01845. No gene is listed for this step.
11. Sedoheptulose 7-phosphate + D-Glyceraldehyde 3-phosphate <=> D-Ribose 5-phosphate + D-Xylulose 5-phosphate. Reaction R01641 (tkt), as in step 3 of reaction sequence 3.
12. D-Ribose 5-phosphate <=> D-Ribulose 5-phosphate. Reaction R01056 (rpiA), as in step 5 of reaction sequence 3.
13. From the product of step 11: D-Xylulose 5-phosphate <=> D-Ribulose 5-phosphate. Reaction R01529 (FPL18_03370), as in step 4 of reaction sequence 3.
14. D-Ribulose 5-phosphate <=> D-Ribulose 1,5-bisphosphate. Reaction R01523. No gene is listed for this step.

Reaction sequence 8 (genes listed for only part of it)
1. Acetyl-CoA <=> Pyruvate. Reaction R01196 or R10866. No gene is listed for this step.
2. Pyruvate <=> Phosphoenolpyruvate. ATP + Pyruvate + H2O <=> AMP + Phosphoenolpyruvate + Orthophosphate (R00199, EC 2.7.9.2). Catalysed by pyruvate, water dikinase: ppsA (FPL18_00200).
3. Phosphoenolpyruvate <=> Oxaloacetate. Orthophosphate + Oxaloacetate <=> H2O + Phosphoenolpyruvate + CO2 (R00345, EC 4.1.1.31). Catalysed by phosphoenolpyruvate carboxylase: FPL18_07185.
4. Oxaloacetate <=> (S)-Malate. Reaction R00342 (FPL18_04345), as in step 8 of reaction sequence 2.
5. (S)-Malate <=> Fumarate. Reaction R01082 (FPL18_09595, fumC), as in step 7 of reaction sequence 2.
6. Fumarate <=> Succinate. Reaction R02164 (FPL18_11420, FPL18_11425, sdhC, sdhD), as in step 6 of reaction sequence 2.
7. Succinate <=> Succinyl-CoA. ATP + Succinate + CoA <=> ADP + Orthophosphate + Succinyl-CoA (R00405, EC 6.2.1.5). Catalysed by succinyl-CoA synthetase alpha subunit: sucD (FPL18_11455); succinyl-CoA synthetase beta subunit: sucC (FPL18_11450).
8. Succinyl-CoA <=> 2-Oxoglutarate. Reaction R01197. No gene is listed for this step.
9. 2-Oxoglutarate <=> Isocitrate. Isocitrate + NADP+ <=> 2-Oxoglutarate + CO2 + NADPH + H+ (R00267, EC 1.1.1.42). Catalysed by isocitrate dehydrogenase: FPL18_12035, FPL18_12045.
10. Isocitrate <=> cis-Aconitate. Isocitrate <=> cis-Aconitate + H2O (R01900, EC 4.2.1.3). Catalysed by aconitate hydratase 2 / 2-methylisocitrate dehydratase: FPL18_18195; aconitate hydratase A / 2-methylisocitrate dehydratase: acnA.
11. cis-Aconitate <=> Citrate. Citrate <=> cis-Aconitate + H2O (R01325, EC 4.2.1.3). Catalysed by aconitate hydratase 2 / 2-methylisocitrate dehydratase: FPL18_18195; aconitate hydratase A / 2-methylisocitrate dehydratase: acnA.
12. Citrate <=> (3S)-Citryl-CoA. Reaction R01322. No gene is listed for this step.
13. (3S)-Citryl-CoA <=> Oxaloacetate + Acetyl-CoA. Reaction R00354. No gene is listed for this step.

Reaction sequence 9
1. Phenylacetic acid <=> Phenylacetyl-CoA. ATP + Phenylacetic acid + CoA <=> AMP + Diphosphate + Phenylacetyl-CoA (R02539, EC 6.2.1.30). Catalysed by phenylacetate-CoA ligase: paaF (FPL18_15785).
2. Phenylacetyl-CoA <=> 2-(1,2-Epoxy-1,2-dihydrophenyl)acetyl-CoA. Phenylacetyl-CoA + Oxygen + NADPH + H+ <=> 2-(1,2-Epoxy-1,2-dihydrophenyl)acetyl-CoA + H2O + NADP+ (R09838, EC 1.14.13.149). Catalysed by ring-1,2-phenylacetyl-CoA epoxidase subunit PaaA: paaA (FPL18_15740); ring-1,2-phenylacetyl-CoA epoxidase subunit PaaB: FPL18_15745; ring-1,2-phenylacetyl-CoA epoxidase subunit PaaC: paaC (FPL18_15750); ring-1,2-phenylacetyl-CoA epoxidase subunit PaaD: paaJ (FPL18_15755); ring-1,2-phenylacetyl-CoA epoxidase subunit PaaE: FPL18_15760.
3. 2-(1,2-Epoxy-1,2-dihydrophenyl)acetyl-CoA <=> 2-Oxepin-2(3H)-ylideneacetyl-CoA (R09837, EC 5.3.3.18). Catalysed by 2-(1,2-epoxy-1,2-dihydrophenyl)acetyl-CoA isomerase: FPL18_15770.
4. 2-Oxepin-2(3H)-ylideneacetyl-CoA <=> 3-Oxo-5,6-dehydrosuberyl-CoA semialdehyde. 2-Oxepin-2(3H)-ylideneacetyl-CoA + H2O <=> 3-Oxo-5,6-dehydrosuberyl-CoA semialdehyde (R09836, EC 3.3.2.12). Catalysed by oxepin-CoA hydrolase / 3-oxo-5,6-dehydrosuberyl-CoA semialdehyde dehydrogenase: paaZ (FPL18_15735).
5. 3-Oxo-5,6-dehydrosuberyl-CoA semialdehyde <=> 3-Oxo-5,6-dehydrosuberyl-CoA. 3-Oxo-5,6-dehydrosuberyl-CoA semialdehyde + NADP+ + H2O <=> 3-Oxo-5,6-dehydrosuberyl-CoA + NADPH + H+ (R09820, EC 1.2.1.91). Catalysed by oxepin-CoA hydrolase / 3-oxo-5,6-dehydrosuberyl-CoA semialdehyde dehydrogenase: paaZ.
6. 3-Oxo-5,6-dehydrosuberyl-CoA <=> 5-Carboxy-2-pentenoyl-CoA. 3-Oxo-5,6-dehydrosuberyl-CoA + CoA <=> 5-Carboxy-2-pentenoyl-CoA + Acetyl-CoA (R09839, EC 2.3.1.223). Catalysed by 2-(1,2-epoxy-1,2-dihydrophenyl)acetyl-CoA isomerase: FPL18_15770.
7. 5-Carboxy-2-pentenoyl-CoA <=> (3S)-3-Hydroxyadipyl-CoA. 5-Carboxy-2-pentenoyl-CoA + H2O <=> (3S)-3-Hydroxyadipyl-CoA (R06942, EC 4.2.1.17). Catalysed by enoyl-CoA hydratase: FPL18_06295, FPL18_15765; 3-hydroxyacyl-CoA dehydrogenase / enoyl-CoA hydratase / 3-hydroxybutyryl-CoA epimerase: FPL18_10470; 3-hydroxyacyl-CoA dehydrogenase / enoyl-CoA hydratase / 3-hydroxybutyryl-CoA epimerase / enoyl-CoA isomerase: fadB (FPL18_05230).
8. (3S)-3-Hydroxyadipyl-CoA <=> 3-Oxoadipyl-CoA. (3S)-3-Hydroxyadipyl-CoA + NAD+ <=> 3-Oxoadipyl-CoA + NADH + H+ (R06941, EC 1.1.1.157, 1.1.1.35). Catalysed by 3-hydroxybutyryl-CoA dehydrogenase: FPL18_01535, FPL18_15775; 3-hydroxyacyl-CoA dehydrogenase / enoyl-CoA hydratase / 3-hydroxybutyryl-CoA epimerase: FPL18_10470; 3-hydroxyacyl-CoA dehydrogenase / enoyl-CoA hydratase / 3-hydroxybutyryl-CoA epimerase / enoyl-CoA isomerase: fadB.
9. 3-Oxoadipyl-CoA <=> Succinyl-CoA. Succinyl-CoA + Acetyl-CoA <=> CoA + 3-Oxoadipyl-CoA (R00829, EC 2.3.1.16, 2.3.1.174). Catalysed by acetyl-CoA acyltransferase: fadA (FPL18_05235); 3-oxoadipyl-CoA thiolase: pcaF (FPL18_01455), pcaF (FPL18_15780), pcaF (FPL18_19140).

Reaction sequence 10 (genes listed for only part of it)
1. beta-D-Glucose 6-phosphate <=> D-Glucono-1,5-lactone 6-phosphate. Reaction R02736 or R10907. No gene is listed for this step.
2. D-Glucono-1,5-lactone 6-phosphate <=> 6-Phospho-D-gluconate. Reaction R02035. No gene is listed for this step.
3. 6-Phospho-D-gluconate <=> D-Ribulose 5-phosphate. Reaction R01528 or R10221. No gene is listed for this step.
4. D-Ribulose 5-phosphate <=> D-Xylulose 5-phosphate. Reaction R01529 (FPL18_03370), as in step 4 of reaction sequence 3.
5. From the product of step 3: D-Ribulose 5-phosphate <=> D-Ribose 5-phosphate. Reaction R01056 (rpiA), as in step 5 of reaction sequence 3.
6. D-Ribose 5-phosphate + D-Xylulose 5-phosphate <=> Sedoheptulose 7-phosphate + D-Glyceraldehyde 3-phosphate. Reaction R01641 (tkt), as in step 3 of reaction sequence 3.
7. Sedoheptulose 7-phosphate + D-Glyceraldehyde 3-phosphate <=> D-Erythrose 4-phosphate + D-Fructose 6-phosphate. Reaction R08575 (tal), as in step 2 of reaction sequence 3.
8. D-Erythrose 4-phosphate + D-Xylulose 5-phosphate <=> D-Fructose 6-phosphate + D-Glyceraldehyde 3-phosphate. Reaction R01067 (tkt), as in step 1 of reaction sequence 3.
9. D-Fructose 6-phosphate <=> alpha-D-Glucose 6-phosphate. alpha-D-Glucose 6-phosphate <=> D-Fructose 6-phosphate (R13199, EC 5.3.1.9). Catalysed by glucose-6-phosphate isomerase: FPL18_06560.
10. alpha-D-Glucose 6-phosphate <=> beta-D-Glucose 6-phosphate (R02739, EC 5.3.1.9). Catalysed by glucose-6-phosphate isomerase: FPL18_06560.

Reaction sequence 11 (genes listed for only part of it)
1. p-Xylene <=> 4-Methylbenzyl alcohol. Reaction R05288. No gene is listed for this step.
2. 4-Methylbenzyl alcohol <=> p-Tolualdehyde. 4-Methylbenzyl alcohol + NAD+ <=> p-Tolualdehyde + NADH + H+ (R05282, EC 1.1.1.90). Catalysed by aryl-alcohol dehydrogenase: FPL18_15815.
3. p-Tolualdehyde <=> Toluate. p-Tolualdehyde + NADP+ + H2O <=> Toluate + NADPH + H+ (R05289, EC 1.2.1.28). Catalysed by benzaldehyde dehydrogenase (NAD): FPL18_15810.
4. New starting compound: o-Xylene <=> 2-Methylbenzyl alcohol. Reaction R05442. No gene is listed for this step.
5. 2-Methylbenzyl alcohol <=> 2-Methylbenzaldehyde. 2-Methylbenzyl alcohol + NAD+ <=> 2-Methylbenzaldehyde + NADH + H+ (R05348, EC 1.1.1.90). Catalysed by aryl-alcohol dehydrogenase: FPL18_15815.
6. 2-Methylbenzaldehyde <=> o-Toluate. 2-Methylbenzaldehyde + NADP+ + H2O <=> o-Toluate + NADPH + H+ (R05663, EC 1.2.1.28). Catalysed by benzaldehyde dehydrogenase (NAD): FPL18_15810.
7. New starting compound: m-Xylene <=> 3-Methylbenzyl alcohol. Reaction R05443. No gene is listed for this step.
8. 3-Methylbenzyl alcohol <=> 3-Methylbenzaldehyde. 3-Methylbenzyl alcohol + NAD+ <=> 3-Methylbenzaldehyde + NADH + H+ (R05347, EC 1.1.1.90). Catalysed by aryl-alcohol dehydrogenase: FPL18_15815.
9. 3-Methylbenzaldehyde <=> m-Methylbenzoate. 3-Methylbenzaldehyde + NADP+ + H2O <=> m-Methylbenzoate + NADPH + H+ (R05664, EC 1.2.1.28). Catalysed by benzaldehyde dehydrogenase (NAD): FPL18_15810.

Reaction sequence 12 (genes listed for only part of it)
1. L-Aspartate <=> 4-Phospho-L-aspartate. ATP + L-Aspartate <=> ADP + 4-Phospho-L-aspartate (R00480, EC 2.7.2.4). Catalysed by aspartate kinase: FPL18_00340.
2. 4-Phospho-L-aspartate <=> L-Aspartate 4-semialdehyde. L-Aspartate 4-semialdehyde + Orthophosphate + NADP+ <=> 4-Phospho-L-aspartate + NADPH + H+ (R02291, EC 1.2.1.11). Catalysed by aspartate-semialdehyde dehydrogenase: asd (FPL18_04585).
3. L-Aspartate 4-semialdehyde <=> L-2,4-Diaminobutanoate. L-Glutamate + L-Aspartate 4-semialdehyde <=> 2-Oxoglutarate + L-2,4-Diaminobutanoate (R06977, EC 2.6.1.76). Catalysed by diaminobutyrate-2-oxoglutarate transaminase: FPL18_12185.
4. L-2,4-Diaminobutanoate <=> N(gamma)-Acetyldiaminobutyrate. Reaction R06978. No gene is listed for this step.
5. N(gamma)-Acetyldiaminobutyrate <=> Ectoine. Reaction R06979. No gene is listed for this step.

Reaction sequence 13 (genes listed for only part of it)
1. Sulfate <=> Adenylyl sulfate. ATP + Sulfate <=> Diphosphate + Adenylyl sulfate (R00529, EC 2.7.7.4). Catalysed by sulfate adenylyltransferase subunit 1: cysN (FPL18_12860); sulfate adenylyltransferase subunit 2: cysD (FPL18_12855).
2. Adenylyl sulfate <=> 3'-Phosphoadenylyl sulfate. Reaction R00509. No gene is listed for this step.
3. 3'-Phosphoadenylyl sulfate <=> Sulfite. Thioredoxin + 3'-Phosphoadenylyl sulfate <=> Thioredoxin disulfide + Sulfite + Adenosine 3',5'-bisphosphate (R02021, EC 1.8.4.8). Catalysed by phosphoadenosine phosphosulfate reductase: FPL18_10945.
4. Sulfite <=> Hydrogen sulfide. Hydrogen sulfide + 3 NADP+ + 3 H2O <=> Sulfite + 3 NADPH + 3 H+ (R00858, EC 1.8.1.2). Catalysed by sulfite reductase (NADPH) flavoprotein alpha-component: FPL18_10755; sulfite reductase (NADPH) hemoprotein beta-component: FPL18_10515.

Reaction sequence 14
1. Nitrate <=> Nitrite. Nitrite + Acceptor + H2O <=> Nitrate + Reduced acceptor (R00798, EC 1.7.99.-). Catalysed by assimilatory nitrate reductase catalytic subunit: FPL18_15315.
2. Nitrite <=> Ammonia. Ammonia + 3 NAD+ + 2 H2O <=> Nitrite + 3 NADH + 3 H+ (R00787, EC 1.7.1.15, 1.7.1.4). Catalysed by nitrite reductase (NADH) large subunit: nirB (FPL18_15305); nitrite reductase [NAD(P)H] large subunit: nirD (FPL18_15310). Alternatively: Ammonia + 3 NADP+ + 2 H2O <=> Nitrite + 3 NADPH + 3 H+ (R00789, EC 1.7.1.4). Catalysed by nitrite reductase [NAD(P)H] large subunit: nirD.

Reaction sequence 15 (genes listed for only part of it)
1. S,S-Dimethyl-beta-propiothetin <=> Dimethyl sulfide + 3-Hydroxypropanoate. Reaction R13452. No gene is listed for this step.
2. 3-Hydroxypropanoate <=> 3-Oxopropanoate (R13457). Catalysed by 3-hydroxypropionate dehydrogenase: FPL18_15170.
3. 3-Oxopropanoate <=> Acetyl-CoA. 3-Oxopropanoate + CoA + NAD+ <=> Acetyl-CoA + CO2 + NADH + H+ (R00705, EC 1.2.1.18, 1.2.1.27). Catalysed by malonate-semialdehyde dehydrogenase (acetylating) / methylmalonate-semialdehyde dehydrogenase: FPL18_06315, FPL18_13800, FPL18_15165. Alternatively: 3-Oxopropanoate + CoA + NADP+ <=> Acetyl-CoA + CO2 + NADPH + H+ (R00706, EC 1.2.1.18). Catalysed by malonate-semialdehyde dehydrogenase (acetylating) / methylmalonate-semialdehyde dehydrogenase: FPL18_06315, FPL18_13800, FPL18_15165.

Reaction sequence 16 (genes listed for only part of it)
1. Toluene <=> Benzyl alcohol. Reaction R02550. No gene is listed for this step.
2. Benzyl alcohol <=> Benzaldehyde. Benzyl alcohol + NAD+ <=> Benzaldehyde + NADH + H+ (R01763, EC 1.1.1.90). Catalysed by aryl-alcohol dehydrogenase: FPL18_15815.
3. Benzaldehyde <=> Benzoate. Benzaldehyde + NAD+ + H2O <=> Benzoate + NADH + H+ (R01419, EC 1.2.1.28). Catalysed by benzaldehyde dehydrogenase (NAD): FPL18_15810.

Reaction sequence 17 (genes listed for only part of it)
1. S,S-Dimethyl-beta-propiothetin <=> 3-(Methylthio)propanoate. Reaction R10333. No gene is listed for this step.
2. 3-(Methylthio)propanoate <=> 3-(Methylthio)propanoyl-CoA. ATP + 3-(Methylthio)propanoate + CoA <=> AMP + Diphosphate + 3-(Methylthio)propanoyl-CoA (R10820, EC 6.2.1.44). Catalysed by 3-(methylthio)propionyl---CoA ligase: FPL18_03725.
3. 3-(Methylthio)propanoyl-CoA <=> 3-(Methylthio)acryloyl-CoA. 3-(Methylthio)propanoyl-CoA + Acceptor <=> 3-(Methylthio)acryloyl-CoA + Reduced acceptor (R11130, EC 1.3.99.41). Catalysed by 3-(methylsulfanyl)propanoyl-CoA dehydrogenase: FPL18_08950, FPL18_10270, FPL18_10275.
4. 3-(Methylthio)acryloyl-CoA <=> Methanethiol + Acetaldehyde. Reaction R10936. No gene is listed for this step.

Further reactions
Acetyl-CoA <=> Malonyl-CoA. ATP + Acetyl-CoA + HCO3- <=> ADP + Orthophosphate + Malonyl-CoA (R00742, EC 6.4.1.2). Catalysed by acetyl-CoA carboxylase, biotin carboxylase subunit: accC (FPL18_15275); acetyl-CoA carboxylase carboxyl transferase subunit alpha: FPL18_03610; acetyl-CoA carboxylase carboxyl transferase subunit beta: FPL18_10390; acetyl-CoA carboxylase biotin carboxyl carrier protein: accB (FPL18_15280); acetyl-CoA/propionyl-CoA/long-chain acyl-CoA carboxylase, biotin carboxylase, biotin carboxyl carrier protein: FPL18_13110.
3-Hydroxypropionyl-CoA <=> Propenoyl-CoA. 3-Hydroxypropionyl-CoA <=> Propenoyl-CoA + H2O (R03045, EC 4.2.1.17). Catalysed by enoyl-CoA hydratase: FPL18_06295, FPL18_15765; 3-hydroxyacyl-CoA dehydrogenase / enoyl-CoA hydratase / 3-hydroxybutyryl-CoA epimerase: FPL18_10470; 3-hydroxyacyl-CoA dehydrogenase / enoyl-CoA hydratase / 3-hydroxybutyryl-CoA epimerase / enoyl-CoA isomerase: fadB.
Propanoyl-CoA <=> (S)-Methylmalonyl-CoA. ATP + Propanoyl-CoA + HCO3- <=> ADP + Orthophosphate + (S)-Methylmalonyl-CoA (R01859, EC 6.4.1.3). Catalysed by acetyl-CoA/propionyl-CoA/long-chain acyl-CoA carboxylase, biotin carboxylase, biotin carboxyl carrier protein: FPL18_13110.
Crotonoyl-CoA <=> (S)-3-Hydroxybutanoyl-CoA. (S)-3-Hydroxybutanoyl-CoA <=> Crotonoyl-CoA + H2O (R03026, EC 4.2.1.17). Catalysed by enoyl-CoA hydratase: FPL18_06295, FPL18_15765; 3-hydroxyacyl-CoA dehydrogenase / enoyl-CoA hydratase / 3-hydroxybutyryl-CoA epimerase: FPL18_10470; 3-hydroxyacyl-CoA dehydrogenase / enoyl-CoA hydratase / 3-hydroxybutyryl-CoA epimerase / enoyl-CoA isomerase: fadB.
(S)-3-Hydroxybutanoyl-CoA <=> Acetoacetyl-CoA. (S)-3-Hydroxybutanoyl-CoA + NAD+ <=> Acetoacetyl-CoA + NADH + H+ (R01975, EC 1.1.1.35). Catalysed by 3-hydroxyacyl-CoA dehydrogenase / enoyl-CoA hydratase / 3-hydroxybutyryl-CoA epimerase: FPL18_10470; 3-hydroxyacyl-CoA dehydrogenase / enoyl-CoA hydratase / 3-hydroxybutyryl-CoA epimerase / enoyl-CoA isomerase: fadB.
Acetoacetyl-CoA <=> Acetyl-CoA. 2 Acetyl-CoA <=> CoA + Acetoacetyl-CoA (R00238, EC 2.3.1.16, 2.3.1.9). Catalysed by acetyl-CoA C-acetyltransferase: FPL18_10475, FPL18_10530, FPL18_14280; acetyl-CoA acyltransferase: fadA.
Oxaloacetate + Acetyl-CoA <=> Citrate. Citrate + CoA <=> Acetyl-CoA + H2O + Oxaloacetate (R00351, EC 2.3.3.1, 2.3.3.5). Catalysed by citrate synthase: gltA (FPL18_11405); 2-methylcitrate synthase: prpC.
Isocitrate <=> Oxalosuccinate. Isocitrate + NADP+ <=> Oxalosuccinate + NADPH + H+ (R01899, EC 1.1.1.42). Catalysed by isocitrate dehydrogenase: FPL18_12035, FPL18_12045.
Oxalosuccinate <=> 2-Oxoglutarate. Oxalosuccinate <=> 2-Oxoglutarate + CO2 (R00268, EC 1.1.1.42). Catalysed by isocitrate dehydrogenase: FPL18_12035, FPL18_12045.
2-Oxoglutarate <=> L-Glutamate. L-Glutamate + NADP+ + H2O <=> 2-Oxoglutarate + Ammonia + NADPH + H+ (R00248, EC 1.4.1.13, 1.4.1.3, 1.4.1.4). Catalysed by glutamate dehydrogenase (NAD(P)+): FPL18_01370, FPL18_18935; glutamate dehydrogenase (NADP+): FPL18_12310; glutamate synthase (NADPH) large chain: gltB (FPL18_08515); glutamate synthase (NADPH) small chain: FPL18_08520.
5-Oxopentanoate <=> Glutarate. 5-Oxopentanoate + NAD+ + H2O <=> Glutarate + NADH + H+ (R02401, EC 1.2.1.20). Catalysed by succinate-semialdehyde dehydrogenase / glutarate-semialdehyde dehydrogenase: FPL18_13830, FPL18_19175.
Glutaryl-CoA <=> Crotonoyl-CoA. Glutaryl-CoA + Electron-transferring flavoprotein <=> Crotonoyl-CoA + Reduced electron-transferring flavoprotein + CO2 (R02488, EC 1.3.8.6). Catalysed by glutaryl-CoA dehydrogenase: FPL18_13720.
Glycine <=> L-Serine. 5,10-Methylenetetrahydrofolate + Glycine + H2O <=> Tetrahydrofolate + L-Serine (R00945, EC 2.1.2.1). Catalysed by glycine hydroxymethyltransferase: FPL18_18410.
Hydroxypyruvate <=> D-Glycerate. D-Glycerate + NAD+ <=> Hydroxypyruvate + NADH + H+ (R01388, EC 1.1.1.81). Catalysed by glyoxylate/hydroxypyruvate/2-ketogluconate reductase: FPL18_13220.
D-Glycerate <=> 2-Phospho-D-glycerate. D-Glycerate + ATP <=> 2-Phospho-D-glycerate + ADP (R08572, EC 2.7.1.165). Catalysed by glycerate 2-kinase: FPL18_00695.
2-Phospho-D-glycerate <=> Phosphoenolpyruvate. 2-Phospho-D-glycerate <=> Phosphoenolpyruvate + H2O (R00658, EC 4.2.1.11). Catalysed by enolase 1/2/3: FPL18_17355.
trans-Cinnamate <=> cis-3-(3-Carboxyethenyl)-3,5-cyclohexadiene-1,2-diol. trans-Cinnamate + Oxygen + NADH + H+ <=> cis-3-(3-Carboxyethenyl)-3,5-cyclohexadiene-1,2-diol + NAD+ (R06783, EC 1.14.12.19). Catalysed by 3-phenylpropionate/trans-cinnamate dioxygenase ferredoxin reductase component: FPL18_13930.
Acetate <=> Acetyl-CoA. ATP + Acetate + CoA <=> AMP + Diphosphate + Acetyl-CoA (R00235, EC 6.2.1.1). Catalysed by acetyl-CoA synthetase: FPL18_06305, acs (FPL18_07920).
10-Formyltetrahydrofolate <=> 5,10-Methenyltetrahydrofolate. 5,10-Methenyltetrahydrofolate + H2O <=> 10-Formyltetrahydrofolate + H+ (R01655, EC 3.5.4.9). Catalysed by methylenetetrahydrofolate dehydrogenase (NADP+) / methenyltetrahydrofolate cyclohydrolase: folD (FPL18_11780).
5,10-Methenyltetrahydrofolate <=> 5,10-Methylenetetrahydrofolate. 5,10-Methylenetetrahydrofolate + NADP+ <=> 5,10-Methenyltetrahydrofolate + NADPH (R01220, EC 1.5.1.5). Catalysed by methylenetetrahydrofolate dehydrogenase (NADP+) / methenyltetrahydrofolate cyclohydrolase: folD.
5,10-Methylenetetrahydrofolate <=> 5-Methyltetrahydrofolate. 5-Methyltetrahydrofolate + NAD+ <=> 5,10-Methylenetetrahydrofolate + NADH + H+ (R07168, EC 1.5.1.54). Catalysed by methylenetetrahydrofolate reductase (NADH): metF (FPL18_00490).
(2R)-3-Sulfolactate <=> 3-Sulfopyruvate. (2R)-3-Sulfolactate + NAD+ <=> 3-Sulfopyruvate + NADH + H+ (R07136, EC 1.1.1.37). Catalysed by malate dehydrogenase: FPL18_04345.
5-Carboxymethyl-2-hydroxymuconate <=> 5-Carboxy-2-oxohept-3-enedioate (R04379, EC 5.3.3.10). Catalysed by 5-carboxymethyl-2-hydroxymuconate isomerase: FPL18_00025.
(S)-Malate <=> Pyruvate + CO2. (S)-Malate + NADP+ <=> Pyruvate + CO2 + NADPH + H+ (R00216, EC 1.1.1.40). Catalysed by malate dehydrogenase (oxaloacetate-decarboxylating)(NADP+): FPL18_00505.
Acetaldehyde <=> Acetate. Acetaldehyde + NAD+ + H2O <=> Acetate + NADH + H+ (R00710, EC 1.2.1.3). Catalysed by aldehyde dehydrogenase (NAD+): FPL18_15230.
Acetaldehyde <=> Acetate. Acetaldehyde + NADP+ + H2O <=> Acetate + NADPH + H+ (R00711, EC 1.2.1.-). Catalysed by aldehyde dehydrogenase: FPL18_00045.
Glycolate <=> Glyoxylate. Glycolate + NADP+ <=> Glyoxylate + NADPH + H+ (R00465, EC 1.1.1.79). Catalysed by glyoxylate/hydroxypyruvate/2-ketogluconate reductase: FPL18_13220.
Succinate <=> Succinyl-CoA. Succinyl-CoA + Acetate <=> Acetyl-CoA + Succinate (R10343, EC 2.8.3.18). Catalysed by succinyl-CoA:acetate CoA-transferase: FPL18_08245.
Fumarate + Acetoacetate <=> 4-Fumarylacetoacetate. Acetoacetate + Fumarate <=> 4-Fumarylacetoacetate + H2O (R01364, EC 3.7.1.2). Catalysed by fumarylacetoacetase: fahA (FPL18_15205).
(S)-Malate <=> Glyoxylate. (S)-Malate + CoA <=> Acetyl-CoA + H2O + Glyoxylate (R00472, EC 2.3.3.9). Catalysed by malate synthase: FPL18_17680.
Pyruvate <=> Acetyl-CoA. Pyruvate + CoA + NAD+ <=> Acetyl-CoA + CO2 + NADH + H+ (R00209, EC 1.2.1.104). Catalysed by pyruvate dehydrogenase E1 component: aceE (FPL18_07820); dihydrolipoyl dehydrogenase: lpdA (FPL18_11445); pyruvate dehydrogenase E2 component (dihydrolipoyllysine-residue acetyltransferase): FPL18_07825.
Succinate semialdehyde <=> Succinate. Succinate semialdehyde + NAD+ + H2O <=> Succinate + NADH + H+ (R00713, EC 1.2.1.16). Catalysed by succinate-semialdehyde dehydrogenase / glutarate-semialdehyde dehydrogenase: FPL18_13830, FPL18_19175.
Succinate semialdehyde <=> Succinate. Succinate semialdehyde + NADP+ + H2O <=> Succinate + NADPH + H+ (R00714, EC 1.2.1.16, 1.2.1.79). Catalysed by succinate-semialdehyde dehydrogenase / glutarate-semialdehyde dehydrogenase: FPL18_13830, FPL18_19175.
(S)-3-Hydroxybutanoyl-CoA <=> Acetoacetyl-CoA. (S)-3-Hydroxybutanoyl-CoA + NADP+ <=> Acetoacetyl-CoA + NADPH + H+ (R01976, EC 1.1.1.157). Catalysed by 3-hydroxybutyryl-CoA dehydrogenase: FPL18_01535, FPL18_15775.
4-Methylcatechol <=> 3-Methyl-cis,cis-hexadienedioate. 4-Methylcatechol + Oxygen <=> 3-Methyl-cis,cis-hexadienedioate (R05299, EC 1.13.11.1). Catalysed by catechol 1,2-dioxygenase: catA.
3-Methyl-cis,cis-hexadienedioate <=> 3-Methylmuconolactone (R09229, EC 5.5.1.1). Catalysed by muconate cycloisomerase: FPL18_01430.
Oxaloacetate <=> Phosphoenolpyruvate. GTP + Oxaloacetate <=> GDP + Phosphoenolpyruvate + CO2 (R00431, EC 4.1.1.32). Catalysed by phosphoenolpyruvate carboxykinase (GTP): FPL18_11825.
Oxaloacetate <=> Phosphoenolpyruvate. ITP + Oxaloacetate <=> IDP + Phosphoenolpyruvate + CO2 (R00726, EC 4.1.1.32). Catalysed by phosphoenolpyruvate carboxykinase (GTP): FPL18_11825.
L-Glutamate <=> L-Glutamine. 2 L-Glutamate + NADP+ <=> L-Glutamine + 2-Oxoglutarate + NADPH + H+ (R00114, EC 1.4.1.13). Catalysed by glutamate synthase (NADPH) large chain: gltB; glutamate synthase (NADPH) small chain: FPL18_08520.
L-Glutamate <=> 2-Oxoglutarate. L-Glutamate + NAD+ + H2O <=> 2-Oxoglutarate + Ammonia + NADH + H+ (R00243, EC 1.4.1.3). Catalysed by glutamate dehydrogenase (NAD(P)+): FPL18_01370, FPL18_18935.
2-Oxoglutarate <=> Succinyl-CoA. 2-Oxoglutarate + CoA + NAD+ <=> Succinyl-CoA + CO2 + NADH + H+ (R08549, EC 1.2.1.105). Catalysed by 2-oxoglutarate dehydrogenase E1 component: FPL18_11435; dihydrolipoyl dehydrogenase: lpdA; 2-oxoglutarate dehydrogenase E2 component (dihydrolipoamide succinyltransferase): odhB (FPL18_11440).
4-Aminobutanoate <=> Succinate semialdehyde. 4-Aminobutanoate + 2-Oxoglutarate <=> Succinate semialdehyde + L-Glutamate (R01648, EC 2.6.1.19). Catalysed by 4-aminobutyrate aminotransferase: FPL18_13825.
L-Glutamate <=> L-Glutamyl-tRNA(Glu). tRNA(Glu) + L-Glutamate + ATP <=> L-Glutamyl-tRNA(Glu) + Diphosphate + AMP (R05578, EC 6.1.1.17). Catalysed by glutamyl-tRNA synthetase: FPL18_08420.

Name of this pathway: Microbial metabolism in diverse environments - Acinetobacter gyllenbergii
KEGG pathway agyl01120
Class: Pathway map
